Riboflavin metabolism in Mycobacterium tuberculosis H37Rv
Subsystem of Galagan2015 (erolkavvas/iEK1011_materials), a genome-scale metabolic model of Mycobacterium tuberculosis H37Rv. It holds 9 reactions and 7 genes.

- GTP -> D6RP5P + FOR + PPi in the cytoplasm. GTP cyclohydrolase II ribA2, ribA2, encoded by ribA2 [Rv1415] or ribA1 [Rv1940].
- D6RP5P -> NH3 + A6RP5P in the cytoplasm. diaminohydroxyphosphoribosylaminopyrimidine deaminase ribD, ribG, encoded by ribD [Rv2671] or ribG [Rv1409].
- NADPH + A6RP5P -> NADP + A6RP5P2 in the cytoplasm. 5-amino-6-(5-phosphoribosylamino)uracil reductase, encoded by ribD [Rv2671] or ribG [Rv1409].
- A6RP5P2 -> PI + A6RP in the cytoplasm. pyrimidine phosphatase, no gene assigned.
- DB4P + A6RP -> D8RL + PI in the cytoplasm. 6,7-dimethyl-8-ribityllumazine synthase, encoded by ribH [Rv1416].
- 2 D8RL -> RIBFLAV + A6RP in the cytoplasm. riboflavin synthase, encoded by ribC [Rv1412].
- RIBFLAV + ATP -> FMN + ADP in the cytoplasm. riboflavin kinase/FMN adenylyltransferase, encoded by ribF [Rv2786c].
- FMN + ATP -> PPi + FAD in the cytoplasm. FMN adenylyltransferase, encoded by ribF [Rv2786c].
- RL5P -> DB4P + FOR in the cytoplasm. 3,4-dihydroxy-2-butanone 4-phosphate synthase, encoded by ribA1 [Rv1940].